# Cardiolipin Biosynthesis CL(14:0/14:0/18:0/16:0) (SMP0273299)

Organism: Mus musculus
Category: Metabolite Pathway / Metabolic

## Summary
Cardiolipin (CL) is an important component of the inner mitochondrial membrane where it constitutes about 20% of the total lipid composition. It is essential for the optimal function of numerous enzymes that are involved in mitochondrial energy metabolism (Wikipedia). Cardiolipin biosynthesis occurs mainly in the mitochondria, but there also exists an alternative synthesis route for CDP-diacylglycerol that takes place in the endoplasmic reticulum. This second route may supplement this pathway. All membrane-localized enzymes are coloured dark green in the image. First, dihydroxyacetone phosphate (or glycerone phosphate) from glycolysis is used by the cytosolic enzyme glycerol-3-phosphate dehydrogenase [NAD(+)] to synthesize sn-glycerol 3-phosphate. Second, the mitochondrial outer membrane enzyme glycerol-3-phosphate acyltransferase esterifies an acyl-group to the sn-1 position of sn-glycerol 3-phosphate to form 1-acyl-sn-glycerol 3-phosphate (lysophosphatidic acid or LPA). Third, the enzyme 1-acyl-sn-glycerol-3-phosphate acyltransferase converts LPA into phosphatidic acid (PA or 1,2-diacyl-sn-glycerol 3-phosphate) by esterifying an acyl-group to the sn-2 position of the glycerol backbone. PA is then transferred to the inner mitochondrial membrane to continue cardiolipin synthesis. Fourth, magnesium-dependent phosphatidate cytidylyltransferase catalyzes the conversion of PA into CDP-diacylglycerol. Fifth, CDP-diacylglycerol--glycerol-3-phosphate 3-phosphatidyltransferase synthesizes phosphatidylglycerophosphate (PGP). Sixth, phosphatidylglycerophosphatase and protein-tyrosine phosphatase dephosphorylates PGP to form phosphatidylglycerol (PG). Last, cardiolipin synthase catalyzes the synthesis of cardiolipin by transferring a phosphatidyl group from a second CDP-diacylglycerol to PG. It requires a divalent metal cation cofactor.

## References
PMID 3027100, PMID 3755721, PMID 3015943, PMID 1721057, PMID 16682971, PMID 16141072